# Phosphatidylcholine Biosynthesis PC(18:2(9Z,12Z)/22:1(13Z)) (SMP0063867, PW064875)

Organism: Arabidopsis thaliana
Category: Metabolite Pathway / Metabolic

## Description
Phosphatidylcholines (PC) are a class of phospholipids that incorporate a phosphocholine headgroup into a diacylglycerol backbone. They are the most abundant phospholipid in eukaryotic cell membranes and has both structural and signalling roles. In eukaryotes, there exist two phosphatidylcholine biosynthesis pathways: the Kennedy pathway and the methylation pathway. The Kennedy pathway begins with the direct phosphorylation of free choline into phosphocholine followed by conversion into CDP-choline and subsequently phosphatidylcholine. It is the major synthesis route in animals. The methylation pathway involves the 3 successive methylations of phosphoethanolamine to form phosphocholine which is then funnelled into the Kennedy pathway to make phosphatidylcholine. In plants, phosphatidylcholine biosynthesis is implemented using a mix between the two pathways. An alternative of the methylation pathway uses phosphatidylethanolamine as a starting compound, but no enzyme has been found in Arabidopsis to catalyze the first methylation to form phosphatidyl-N-methylethanolamine. Many enzymes involved in this pathway are localized to the cell membrane but are not drawn as such for clarity. Instead, they are indicated with a dark green colour and appear to be free floating in the cytosol. The first reaction of the Kennedy pathway involves the membrane-localized enzyme choline/ethanolamine kinase catalyzing the conversion of choline into phosphocholine. Second, choline-phosphate cytidylyltransferase catalyzes the conversion of phosphocholine to CDP-choline. Last, choline/ethanolaminephosphotransferase, localized to the cell membrane, catalyzes phosphatidylcholine biosynthesis from CDP-choline. It requires either magnesium or manganese ions as cofactors. Note that phosphatidylcholine can be converted to either phosphocholine by a non-specific phospholipase or converted to choline by phospholipase D. Phosphocholine can also be converted to choline via phosphoethanolamine/phosphocholine phosphatase. The methylation pathway begins with serine decarboxylase catalyzing the biosynthesis of ethanolamine from serine. It requires pyridoxal 5'-phosphate as a cofactor. Next, choline/ethanolamine kinase, localized to the cell membrane, catalyzes the conversion of ethanolamine to phosphoethanolamine. Phosphoethanolamine N-methyltransferase (PEAMT), located in the cytosol, then catalyzes three sequential N-methylation steps to convert phosphoethanolamine to phosphocholine. PEAMT uses S-adenosyl-L-methionine as a methyl donor. Phosphocholine then enters the Kennedy pathway. Alternatively, in a subpathway parallel to the Kennedy pathway, phosphoethanolamine can be converted into phosphatidylethanolamine. Phosphatidylethanolamine is also synthesized from phosphatidylserine in the endoplasmic reticulum by phosphatidylserine decarboxylase. Note that phosphatidylethanolamine can be converted to either phosphoethanolamine by a non-specific phospholipase or converted to ethanolamine by phospholipase D. The two methylated intermediates N-methylethanolamine phosphate and N-dimethylethanolamine phosphate can also undergo reactions parallel to the Kennedy pathway to form the methylated intermediates of phosphatidylethanolamine (otherwise catalyzed by phosphatidyl-N-methylethanolamine N-methyltransferase, localized to the endoplasmic reticulum membrane, to form phosphatidylcholine).

## Reactions and transport
1. PS(18:2(9Z,12Z)/22:1(13Z)) => PE(18:2(9Z,12Z)/22:1(13Z)) + Carbon dioxide; catalysed by phosphatidylserine decarboxylase proenzyme 3 (PSD3)
2. Transport: PE(18:2(9Z,12Z)/22:1(13Z)) [Endoplasmic Reticulum] => PE(18:2(9Z,12Z)/22:1(13Z)) [Cytoplasm]
3. Water + PE(18:2(9Z,12Z)/22:1(13Z)) => Ethanolamine + PA(18:2(9Z,12Z)/22:1(13Z)); catalysed by phospholipase D alpha (PLDALPHA1)
4. Ethanolamine + Adenosine triphosphate => Adenosine diphosphate + Hydrogen Ion + O-Phosphoethanolamine; catalysed by choline/ethanolamine kinase (CK1); EC 2.7.1.82
5. O-Phosphoethanolamine + S-Adenosylmethionine => S-Adenosylhomocysteine + Hydrogen Ion + N-methylethanolamine phosphate; catalysed by phosphoethanolamine N-methyltransferase 1 (XPL1); EC 2.1.1.103
6. N-methylethanolamine phosphate + S-Adenosylmethionine => S-Adenosylhomocysteine + Hydrogen Ion + N-dimethylethanolamine phosphate; catalysed by phosphoethanolamine N-methyltransferase 1 (XPL1); EC 2.1.1.103
7. N-dimethylethanolamine phosphate + S-Adenosylmethionine => S-Adenosylhomocysteine + Hydrogen Ion + Phosphorylcholine; catalysed by phosphoethanolamine N-methyltransferase 1 (XPL1)
8. Water + Phosphorylcholine => Choline + Pyrophosphate; catalysed by phosphoethanolamine/phosphocholine phosphatase (PEPC1); EC 3.1.3.75
9. Choline + Adenosine triphosphate => Adenosine diphosphate + Phosphorylcholine; catalysed by choline/ethanolamine kinase (CK1)
10. Cytidine triphosphate + Phosphorylcholine => CDP-Choline + Pyrophosphate; catalysed by choline-phosphate cytidylyltransferase 1 (CCT1); EC 2.7.7.15
11. Cytidine triphosphate + Hydrogen Ion + N-dimethylethanolamine phosphate => CDP-N-dimethylethanolamine + Pyrophosphate; catalysed by choline-phosphate cytidylyltransferase 1 (CCT1); EC 2.7.7.-
12. Cytidine triphosphate + Hydrogen Ion + N-methylethanolamine phosphate => CDP-N-methylethanolamine + Pyrophosphate; catalysed by choline-phosphate cytidylyltransferase 1 (CCT1); EC 2.7.7.57
13. Cytidine triphosphate + O-Phosphoethanolamine => CDP-Ethanolamine + Pyrophosphate; catalysed by ethanolamine-phosphate cytidylyltransferase (PECT1); EC 2.7.7.14
14. Water + PE(18:2(9Z,12Z)/22:1(13Z)) => DG(18:2(9Z,12Z)/22:1(13Z)/0:0) + O-Phosphoethanolamine; catalysed by non-specific phospholipase C4 (NPC4)
15. DG(18:2(9Z,12Z)/22:1(13Z)/0:0) + CDP-Choline => Cytidine monophosphate + Hydrogen Ion + PC(18:2(9Z,12Z)/22:1(13Z)); catalysed by choline/ethanolaminephosphotransferase 1 (AAPT1); EC 2.7.8.2
16. Transport: PC(18:2(9Z,12Z)/22:1(13Z)) [Endoplasmic Reticulum] => PC(18:2(9Z,12Z)/22:1(13Z)) [Cytoplasm]
17. Water + PC(18:2(9Z,12Z)/22:1(13Z)) => DG(18:2(9Z,12Z)/22:1(13Z)/0:0) + Phosphorylcholine; catalysed by non-specific phospholipase C4 (NPC4)
18. DG(18:2(9Z,12Z)/22:1(13Z)/0:0) + CDP-N-dimethylethanolamine => Cytidine monophosphate + Hydrogen Ion + PE-NMe2(18:2(9Z,12Z)/22:1(13Z)); catalysed by choline/ethanolaminephosphotransferase 1 (AAPT1); EC 2.7.8.-
19. Transport: PE-NMe2(18:2(9Z,12Z)/22:1(13Z)) [Cytoplasm] => PE-NMe2(18:2(9Z,12Z)/22:1(13Z)) [Endoplasmic Reticulum]
20. PE-NMe2(18:2(9Z,12Z)/22:1(13Z)) + S-Adenosylmethionine => S-Adenosylhomocysteine + PC(18:2(9Z,12Z)/22:1(13Z)); catalysed by phosphatidyl-N-methylethanolamine N-methyltransferase (PLMT)
21. Water + PC(18:2(9Z,12Z)/22:1(13Z)) => Hydrogen Ion + Choline + PA(18:2(9Z,12Z)/22:1(13Z)); catalysed by phospholipase D alpha (PLDALPHA1)
22. DG(18:2(9Z,12Z)/22:1(13Z)/0:0) + CDP-N-methylethanolamine => Cytidine monophosphate + PE-NMe(18:2(9Z,12Z)/22:1(13Z)) + Hydrogen Ion; catalysed by choline/ethanolaminephosphotransferase 1 (AAPT1); EC 2.7.8.-
23. Transport: PE-NMe(18:2(9Z,12Z)/22:1(13Z)) [Cytoplasm] => PE-NMe(18:2(9Z,12Z)/22:1(13Z)) [Endoplasmic Reticulum]
24. PE-NMe(18:2(9Z,12Z)/22:1(13Z)) + S-Adenosylmethionine => S-Adenosylhomocysteine + PE-NMe2(18:2(9Z,12Z)/22:1(13Z)); catalysed by phosphatidyl-N-methylethanolamine N-methyltransferase (PLMT)
25. CDP-Ethanolamine + DG(18:2(9Z,12Z)/22:1(13Z)/0:0) => Cytidine monophosphate + PE(18:2(9Z,12Z)/22:1(13Z)); catalysed by choline/ethanolaminephosphotransferase 1 (AAPT1)
26. Hydrogen Ion + L-Serine => Ethanolamine + Carbon dioxide; catalysed by serine decarboxylase (EMB1075); EC 4.1.1.-

## Proteins
choline-phosphate cytidylyltransferase 1 (CCT1, Q9ZV56); choline/ethanolamine kinase (CK1, Q9M9H6); serine decarboxylase (EMB1075, Q9MA74); phosphoethanolamine/phosphocholine phosphatase (PEPC1, Q9FZ62); phosphoethanolamine N-methyltransferase 1 (XPL1, Q9FR44); phospholipase D alpha (PLDALPHA1, Q38882); phosphatidyl-N-methylethanolamine N-methyltransferase (PLMT, Q9SAH5); phosphatidylserine decarboxylase proenzyme 3 (PSD3, A4GNA8); non-specific phospholipase C4 (NPC4, Q9SRQ7); choline/ethanolaminephosphotransferase 1 (AAPT1, O82567); ethanolamine-phosphate cytidylyltransferase (PECT1, Q9ZVI9)

## Metabolites
Adenosine diphosphate; Adenosine triphosphate; CDP-Choline; CDP-Ethanolamine; CDP-N-dimethylethanolamine; CDP-N-methylethanolamine; Carbon dioxide; Choline; Cytidine monophosphate; Cytidine triphosphate; DG(18:2(9Z,12Z)/22:1(13Z)/0:0); Ethanolamine; Hydrogen Ion; L-Serine; N-dimethylethanolamine phosphate; N-methylethanolamine phosphate; O-Phosphoethanolamine; PA(18:2(9Z,12Z)/22:1(13Z)); PC(18:2(9Z,12Z)/22:1(13Z)); PE(18:2(9Z,12Z)/22:1(13Z)); PE-NMe(18:2(9Z,12Z)/22:1(13Z)); PE-NMe2(18:2(9Z,12Z)/22:1(13Z)); PS(18:2(9Z,12Z)/22:1(13Z)); Phosphorylcholine; Pyrophosphate; S-Adenosylhomocysteine; S-Adenosylmethionine; Water

## References
PMID 25966764, PMID 22024570, PMID 22791820, PMID 17189343, PMID 22303259, PMID 15147879, PMID 11461929, PMID 23995083